One subsystem of GCF_900114575.1 (pascalaldo/bigg_models_data), a genome-scale metabolic model of an organism or community that the file does not name: 3 reactions and 2 genes.
The model file names no subsystems; reactions are grouped by the subsystem or pathway that their identifiers have in BiGG, VMH, KEGG or MetaCyc, so a group may be only a fragment of its pathway.

1. Adenylate kinase (d form)
   DAMP + DATP ⇌ 2 DADP  (cytosol)
   Genes: CLOINNGCF_900114575_05005
   MetaNetX MNXR95454

2. ADPglucose diphosphatase, EC 3.6.1.13, 3.6.1.21, 3.6.1.9
   ADPglucose + H2O → AMP + D-Glucose 1-phosphate + 2 H+  (cytosol)
   KEGG R00951; MetaNetX MNXR95478

3. Nucleoside-diphosphate kinase (ATP dIDP), EC 2.7.4.6
   ATP + DIDP; 2'-deoxyinosine-5'-diphosphate(3-) ⇌ ADP + DITP(4-)  (cytosol)
   Genes: CLOINNGCF_900114575_01385
   Rhea 30939, 30940; KEGG R03530; MetaNetX MNXR101934

Genes: CLOINNGCF_900114575_05005, CLOINNGCF_900114575_01385

Subsystem: Nucleotides